# De Novo Triacylglycerol Biosynthesis TG(18:0/18:1(11Z)/14:1(9Z)) (SMP0018447, PW019322)

Organism: Homo sapiens
Category: Metabolic

## Description
A triglyceride (TG, triacylglycerol, TAG, or triacylglyceride) is an ester derived from glycerol and three fatty acids. Triglycerides are the main constituents of body fat in humans and other animals, as well as vegetable fat. They are also present in the blood to enable the bidirectional transference of adipose fat and blood glucose from the liver, and are a major component of human skin oils. (Wikipedia) De novo biosynthesis of triglycerides is also known as the phosphatidic acid pathway, and it is mainly associated with the liver and adipose tissue. All membrane-localized enzymes are coloured dark green in the image. First, dihydroxyacetone phosphate (or glycerone phosphate) from glycolysis is used by the cytosolic enzyme glycerol-3-phosphate dehydrogenase [NAD(+)] to synthesize sn-glycerol 3-phosphate. Second, the mitochondrial outer membrane enzyme glycerol-3-phosphate acyltransferase esterifies an acyl-group to the sn-1 position of sn-glycerol 3-phosphate to form 1-acyl-sn-glycerol 3-phosphate (lysophosphatidic acid or LPA). The next three steps are localized to the endoplasmic reticulum membrane. The enzyme 1-acyl-sn-glycerol-3-phosphate acyltransferase converts LPA into phosphatidic acid (1,2-diacyl-sn-glycerol 3-phosphate) by esterifying an acyl-group to the sn-2 position of the glycerol backbone. Next, magnesium-dependent phosphatidate phosphatase catalyzes the conversion of phosphatidic acid into diacylglycerol. Last, the enzyme diacylglycerol O-acyltransferase synthesizes triacylglycerol from diacylglycerol and a fatty acyl-CoA.

## Proteins
Glycerol-3-phosphate acyltransferase 1, mitochondrial (GPAM, Q9HCL2); Glycerol-3-phosphate dehydrogenase [NAD(+)], cytoplasmic (GPD1, P21695); 1-acyl-sn-glycerol-3-phosphate acyltransferase alpha (AGPAT1, Q99943); Diacylglycerol O-acyltransferase 1 (DGAT1, O75907); Phosphatidate phosphatase LPIN1 (LPIN1, Q14693)

## Metabolites
Coenzyme A; DG(18:0/18:1(11Z)/0:0); Dihydroxyacetone phosphate; Glycerol 3-phosphate; Hydrogen Ion; LPA(18:0/0:0); Myristoleoyl-CoA; NAD; NADH; PA(18:0/18:1(11Z)); Phosphate; Stearoyl-CoA; TG(18:0/18:1(11Z)/14:1(9Z)); Water; cis-Vaccenoyl-CoA

## Reactions
1. NADH + Dihydroxyacetone phosphate + Hydrogen Ion => NAD + Glycerol 3-phosphate; catalyst: Glycerol-3-phosphate dehydrogenase [NAD(+)], cytoplasmic (GPD1)
2. Stearoyl-CoA + Glycerol 3-phosphate => Coenzyme A + LPA(18:0/0:0); catalyst: Glycerol-3-phosphate acyltransferase 1, mitochondrial (GPAM)
3. LPA(18:0/0:0) + cis-Vaccenoyl-CoA => Coenzyme A + PA(18:0/18:1(11Z)); catalyst: 1-acyl-sn-glycerol-3-phosphate acyltransferase alpha (AGPAT1)
4. Water + PA(18:0/18:1(11Z)) => DG(18:0/18:1(11Z)/0:0) + Phosphate; catalyst: Phosphatidate phosphatase LPIN1 (LPIN1)
5. DG(18:0/18:1(11Z)/0:0) + Myristoleoyl-CoA => Coenzyme A + TG(18:0/18:1(11Z)/14:1(9Z)); catalyst: Diacylglycerol O-acyltransferase 1 (DGAT1)

## Linked pathways
Glycolysis via Dihydroxyacetone phosphate

## References
PMID 18238778, PMID 21873652, PMID 16214399, PMID 8944226, PMID 24549054, PMID 7772607, PMID 14702039, PMID 17974005